One subsystem of EMBL GEMs Pleurocapsa sp PCC 7327, a genome-scale metabolic model of Pleurocapsa sp PCC 7327: 3 reactions and 3 genes.
The model file names no subsystems; reactions are grouped by the subsystem or pathway that their identifiers have in BiGG, VMH, KEGG or MetaCyc, so a group may be only a fragment of its pathway.

reaction | equation | compartment | EC | gene rule | PMID
ACP1 FMN | FMN + H2O => Phosphate + Riboflavin | cytosol | 3.1.3.2 | WP_015142552.1 | -
GTP cyclohydrolase II | GTP + 3 H2O => Formate + 2 H+ + Diphosphate + 2 5 Diamino 6 hydroxy 4 5 phosphoribosylamino pyrimidine | cytosol | - | WP_015145223.1 | -
Diaminohydroxyphosphoribosylaminopyrimidine deaminase | H+ + H2O + 2 5 Diamino 6 hydroxy 4 5 phosphoribosylamino pyrimidine => 5-Amino-6-(5'-phosphoribosylamino)uracil + Ammonium | cytosol | - | WP_015144602.1 | -

Subsystem: Riboflavin metabolism